Gut microbiome atlas model msp_0158: Phosphonate and phosphinate metabolism
Organism: [Eubacterium] sp. CAG:252 (metagenomic species pangenome msp_0158)
5 reactions.
The model file names no subsystems; reactions are grouped by the subsystem or pathway that their identifiers have in BiGG, VMH, KEGG or MetaCyc, so a group may be only a fragment of its pathway.

reaction | equation | compartment | EC | gene rule | PMID
Phosphoenolpyruvate 2,3-phosphonomutase | Phosphoenolpyruvate => H+ + 3-Phosphonopyruvate | cytosol | 5.4.2.9 | - | -
3-phosphonopyruvate carboxy-lyase | H+ + 3-Phosphonopyruvate => CO2 + Phosphonoacetaldehyde | cytosol | 4.1.1.82 | - | -
(2-Aminoethyl)phosphonate:pyruvate aminotransferase | Pyruvate + Ciliatine <=> L-Alanine + Phosphonoacetaldehyde | cytosol | 2.6.1.37 | - | -
CTP:choline-phosphate cytidylyltransferase | CTP + H+ + 2-Trimethylaminoethylphosphonate <=> PPi + CMP-2-trimethylaminoethylphosphonate | cytosol | 2.7.7.15 | - | -
acetyl-CoA:demethylphosphinothricin N-acetyltransferase | Acetyl-CoA + Demethylphosphinothricin <=> CoA + N-Adpt | cytosol | 2.3.1.-, 2.3.1.183 | - | -